bin81.mdl (vicru93/Community-scale-metabolic-modelling-in-AD), a genome-scale metabolic model of an organism or community that the file does not name: subsystems with one or two reactions
The model file names no subsystems; reactions are grouped by the subsystem or pathway that their identifiers have in BiGG, VMH, KEGG or MetaCyc, so a group may be only a fragment of its pathway.

Biosynthesis of siderophore group nonribosomal peptides
1. Isochorismate pyruvate-hydrolase, EC 3.3.2.1
   H2O + Isochorismate => Pyruvate + 2,3-Dihydroxy-2,3-dihydrobenzoate  (cytosol)
   Genes: bin81.fa_assembly.RAST.CDS.2032_mRNA and bin81.fa_assembly.RAST.CDS.2032

Benzoate degradation
1. (S)-3-Hydroxybutanoyl-CoA:NADP+ oxidoreductase, EC 1.1.1.157
   NADPH + H+ + Acetoacetyl-CoA => NADP + (S)-3-Hydroxybutyryl-CoA  (cytosol)
   Genes: bin81.fa_assembly.RAST.CDS.253 and bin81.fa_assembly.RAST.CDS.253_mRNA

Amino Acid Metabolism
1. aminopeptidase, EC 3.4.13.18
   H2O + gly-asp-L <=> Glycine + L-Aspartate  (cytosol)
   Genes: (bin81.fa_assembly.RAST.CDS.1057_mRNA and bin81.fa_assembly.RAST.CDS.1057) or (bin81.fa_assembly.RAST.CDS.980_mRNA and bin81.fa_assembly.RAST.CDS.980)
2. methionyl aminopeptidase
   H2O + gly-glu-L <=> L-Glutamate + Glycine  (cytosol)
   Genes: (bin81.fa_assembly.RAST.CDS.1057_mRNA and bin81.fa_assembly.RAST.CDS.1057) or (bin81.fa_assembly.RAST.CDS.980_mRNA and bin81.fa_assembly.RAST.CDS.980)

glycerol-3-phosphate to cytochrome bo oxidase electron transfer
1. sn-glycerol 3-phosphate:ubiquinone-8 oxidoreductase, EC 1.1.5.3, 1.1.99.5
   Glycerol-3-phosphate + Ubiquinone-8 => Glycerone-phosphate + Ubiquinol-8  (cytosol)
   Genes: bin81.fa_assembly.RAST.CDS.1851_mRNA and bin81.fa_assembly.RAST.CDS.1851
2. anaerobic glycerol-3-phosphate dehydrogenase, EC 1.1.5.3, 1.1.99.5
   Glycerol-3-phosphate + 2-Demethylmenaquinone 8 => Glycerone-phosphate + 2-Demethylmenaquinol 8  (cytosol)
   Genes: bin81.fa_assembly.RAST.CDS.1851_mRNA and bin81.fa_assembly.RAST.CDS.1851

(aminomethyl)phosphonate degradation
1. diphosphate phosphohydrolase, EC 3.6.1.1
   H2O + PPi => 2 Phosphate + H+  (cytosol)
   Genes: bin81.fa_assembly.RAST.CDS.304_mRNA and bin81.fa_assembly.RAST.CDS.304

Cysteine Metabolism
1. O3-acetyl-L-serine:thiosulfate 2-amino-2-carboxyethyltransferase (reducing, L-cysteine-forming), EC 2.5.1.49, 2.5.1.47
   H2S2O3 + O-Acetyl-L-serine + trdrd => Acetate + H+ + Sulfite + L-Cysteine + trdox  (cytosol)
   Genes: bin81.fa_assembly.RAST.CDS.1284_mRNA and bin81.fa_assembly.RAST.CDS.976 and bin81.fa_assembly.RAST.CDS.1284 and bin81.fa_assembly.RAST.CDS.976_mRNA
2. Adenosine 3',5'-bisphosphate 3'-phosphohydrolase, EC 3.1.3.7
   H2O + Adenosine 3-5-bisphosphate => Phosphate + AMP  (cytosol)

Inositol phosphate metabolism
1. 1D-myo-Inositol 1-phosphate phosphohydrolase, EC 3.1.3.25
   H2O + Inositol 1-phosphate => Phosphate + L-Inositol  (cytosol)
   Genes: bin81.fa_assembly.RAST.CDS.1357 and bin81.fa_assembly.RAST.CDS.1357_mRNA
2. 1D-myo-Inositol 4-phosphate phosphohydrolase, EC 3.1.3.25
   H2O + Inositol 4-phosphate => Phosphate + L-Inositol  (cytosol)
   Genes: bin81.fa_assembly.RAST.CDS.1357 and bin81.fa_assembly.RAST.CDS.1357_mRNA

Fatty Acid Degradation
1. Acetyl-CoA:acetyl-CoA C-acetyltransferase, EC 2.3.1.9
   2 Acetyl-CoA <=> CoA + Acetoacetyl-CoA  (cytosol)
   Genes: (bin81.fa_assembly.RAST.CDS.758 and bin81.fa_assembly.RAST.CDS.255 and bin81.fa_assembly.RAST.CDS.758_mRNA) or bin81.fa_assembly.RAST.CDS.255

Selenoamino acid metabolism
1. ATP:L-selenomethione S-adenosyltransferase, EC 2.5.1.6
   H2O + ATP + Selenomethionine => Phosphate + PPi + H+ + Se-Adenosylselenomethionine  (cytosol)
   Genes: bin81.fa_assembly.RAST.CDS.361_mRNA and bin81.fa_assembly.RAST.CDS.361

glycerol degradation I
1. glycerol transport in/out via diffusion reversible
   Glycerol [cytosol] <=> Glycerol [extracellular space]
   Genes: bin81.fa_assembly.RAST.CDS.630_mRNA and bin81.fa_assembly.RAST.CDS.630

Riboflavin metabolism
1. ATP:riboflavin 5'-phosphotransferase, EC 2.7.1.26
   ATP + Riboflavin <=> ADP + FMN + H+  (cytosol)
   Genes: bin81.fa_assembly.RAST.CDS.1725
2. ATP:FMN adenylyltransferase, EC 2.7.7.2
   ATP + FMN => PPi + FAD  (cytosol)
   Genes: bin81.fa_assembly.RAST.CDS.1725

Peptidoglycan Metabolism
1. Undecaprenyl-diphospho-N-acetylmuramoyl-(N-acetylglucosamine)-, EC 6.3.1.2
   ATP + NH3 + Undecaprenyl-diphospho-N-acetylmuramoyl-(N-acetylglucosamine)-L-alanyl-D-glutamyl-L-lysyl-D-alanyl-D-alanine => ADP + Phosphate + H+ + Undecaprenyl-diphospho-N-acetylmuramoyl-(N-acetylglucosamine)-L-alanyl-D-glutaminyl-L-lysyl-D-alanyl-D-alanine  (cytosol)
   Genes: bin81.fa_assembly.RAST.CDS.1537_mRNA and bin81.fa_assembly.RAST.CDS.1537

Synthesis and degradation of ketone bodies
1. acetyl-CoA:acetoacetyl-CoA C-acetyltransferase (thioester-hydrolysing, carboxymethyl-forming), EC 2.3.3.10, 4.1.3.5
   H2O + Acetyl-CoA + Acetoacetyl-CoA => CoA + H+ + HMG-CoA  (cytosol)
   Genes: bin81.fa_assembly.RAST.CDS.412 and bin81.fa_assembly.RAST.CDS.412_mRNA

Purine and Pyrimidine Biosynthesis
1. guanylate kinase (GMP:dATP)
   H+ + dATP + GMP <=> GDP + dADP  (cytosol)
   Genes: bin81.fa_assembly.RAST.CDS.1508 and bin81.fa_assembly.RAST.CDS.1508_mRNA

Citrate cycle (TCA cycle)
1. Succinate:CoA ligase (ADP-forming), EC 6.2.1.5
   ATP + CoA + Succinate <=> ADP + Phosphate + Succinyl-CoA  (cytosol)
   Genes: bin81.fa_assembly.RAST.CDS.216 and bin81.fa_assembly.RAST.CDS.216_mRNA
2. 2-oxoglutarate:ferredoxin oxidoreductase (decarboxylating), EC 1.2.7.3
   CoA + 2-Oxoglutarate + 2 Oxidizedferredoxin => CO2 + H+ + Succinyl-CoA + 2 Reducedferredoxin  (cytosol)
   Genes: bin81.fa_assembly.RAST.CDS.1226 and bin81.fa_assembly.RAST.CDS.1325 and bin81.fa_assembly.RAST.CDS.1227 and bin81.fa_assembly.RAST.CDS.1225 and bin81.fa_assembly.RAST.CDS.1326

Lipoic acid metabolism
1. ATP:lipoate adenylyltransferase, EC 2.7.7.63
   ATP + Lipoate => PPi + Lipoyl-AMP  (cytosol)
   Genes: bin81.fa_assembly.RAST.CDS.1442_mRNA and bin81.fa_assembly.RAST.CDS.1442
2. ATP:lipoate adenylyltransferase, EC 2.7.7.63
   ATP + (R)-Lipoic acid => PPi + Lipoyl-AMP  (cytosol)
   Genes: bin81.fa_assembly.RAST.CDS.1442_mRNA and bin81.fa_assembly.RAST.CDS.1442

superoxide radicals degradation
1. Superoxide:superoxide oxidoreductase, EC 1.15.1.1
   O2 + H2O2 => 2 H+ + 2 O2-  (cytosol)
   Genes: bin81.fa_assembly.RAST.CDS.1608_mRNA and bin81.fa_assembly.RAST.CDS.1608

Nitrogen metabolism
1. ammonia:NAD+ oxidoreductase, EC 1.7.1.10, 1.7.99.1
   H2O + NAD + NH3 <=> NADH + 2 H+ + Hydroxylamine  (cytosol)
   Genes: bin81.fa_assembly.RAST.CDS.1432_mRNA and bin81.fa_assembly.RAST.CDS.1432
2. carbamate hydro-lyase, EC 4.2.1.104, 3.5.1.110
   2 H+ + Carbamate => CO2 + NH3  (cytosol)

Oxidoreduction of electron transfer metabolites
1. NADH dehydrogenase (ubiquinone-8 & 3.5 protons), EC 1.6.5.3
   NADH [cytosol] + 4.5 H+ [cytosol] + Ubiquinone-8 [cytosol] => NAD [cytosol] + 3.5 H+ [extracellular space] + Ubiquinol-8 [cytosol]
   Genes: bin81.fa_assembly.RAST.CDS.36 and bin81.fa_assembly.RAST.CDS.30_mRNA and bin81.fa_assembly.RAST.CDS.30 and bin81.fa_assembly.RAST.CDS.36_mRNA

rubber biosynthesis
1. Farnesyl diphosphate:Isopentenyl diphosphate farnesyl cistransferase, EC 2.5.1.-
   Isopentenyldiphosphate + Farnesyldiphosphate => PPi + H+ + trans,trans,cis-Geranylgeranyl diphosphate  (cytosol)
   Genes: bin81.fa_assembly.RAST.CDS.1392 and bin81.fa_assembly.RAST.CDS.1392_mRNA

Oxidative Phosphorylation
1. glycerol-3-phosphate dehydrogenase (menaquinone-8), EC 1.1.99.5
   Glycerol-3-phosphate + Menaquinone 8 => Glycerone-phosphate + Menaquinol 8  (cytosol)
   Genes: bin81.fa_assembly.RAST.CDS.1851_mRNA and bin81.fa_assembly.RAST.CDS.1851
2. NADH dehydrogenase (demethylmenaquinone-8 & 2.8 protons), EC 1.6.5.3
   NAD [cytosol] + 2.8 H+ [extracellular space] + 2-Demethylmenaquinol 8 [cytosol] => NADH [cytosol] + 3.8 H+ [cytosol] + 2-Demethylmenaquinone 8 [cytosol]

glycerol degradation V
1. Phosphoenolpyruvate:glycerone phosphotransferase, EC 2.7.1.121
   Phosphoenolpyruvate + Glycerone <=> Pyruvate + Glycerone-phosphate  (cytosol)
   Genes: bin81.fa_assembly.RAST.CDS.631 and bin81.fa_assembly.RAST.CDS.635 and bin81.fa_assembly.RAST.CDS.632

Glutathione metabolism
1. glutathione gamma-glutamylaminopeptidase, EC 2.3.2.2, 3.4.19.13
   H2O + GSH => L-Glutamate + Cys-Gly  (cytosol)
2. L-cysteinylglycine dipeptidase, EC 3.4.11.1, 3.4.11.2, 3.4.13.18, 3.4.13.-, 3.4.11.23
   H2O + Cys-Gly <=> Glycine + L-Cysteine  (cytosol)
   Genes: bin81.fa_assembly.RAST.CDS.980_mRNA and bin81.fa_assembly.RAST.CDS.980

Tyrosine metabolism
1. 4-fumarylacetoacetate fumarylhydrolase, EC 3.7.1.2
   H+ + Fumarate + Acetoacetate <=> H2O + Fumarylacetoacetate  (cytosol)
   Genes: bin81.fa_assembly.RAST.CDS.184 and bin81.fa_assembly.RAST.CDS.184_mRNA

Thiamine metabolism
1. ATP:thiamine diphosphotransferase, EC 2.7.6.2
   ATP + Thiamin => AMP + TPP + H+  (cytosol)
   Genes: bin81.fa_assembly.RAST.CDS.1025_mRNA and bin81.fa_assembly.RAST.CDS.1025

Transport, Peroxisomal
1. Inorganic phosphate transporter, EC 2.A.20.-.-
   Phosphate [cytosol] + H+ [cytosol] => Phosphate [extracellular space] + H+ [extracellular space]
   Genes: bin81.fa_assembly.RAST.CDS.1355_mRNA and bin81.fa_assembly.RAST.CDS.1355

acetoin degradation
1. acetyl-CoA:acetoin O-acetyltransferase, EC 2.3.1.190
   NAD + CoA + ACTN <=> NADH + Acetyl-CoA + H+ + Acetaldehyde  (cytosol)
   Genes: bin81.fa_assembly.RAST.CDS.540_mRNA and bin81.fa_assembly.RAST.CDS.540

Sulfur metabolism
1. adenosine 3',5'-bisphosphate,sulfite:oxidized-thioredoxin oxidoreductase (3'-phosphoadenosine-5'-phosphosulfate -forming), EC 1.8.4.8
   3-phosphoadenylylsulfate + trdrd => Adenosine 3-5-bisphosphate + H+ + Sulfite + trdox  (cytosol)
   Genes: bin81.fa_assembly.RAST.CDS.225
2. Sulfite:ferricytochrome-c oxidoreductase, EC 1.8.2.1
   2 Cytochrome c3+ + H2O + Sulfite => 2 Cytochrome c2+ + Sulfate + 3 H+  (cytosol)

Selenocompound metabolism
1. ATP:selenide, water phosphotransferase, EC 2.7.9.3
   H2O + ATP + Selenide => Phosphate + AMP + 2 H+ + Selenophosphate  (cytosol)
   Genes: bin81.fa_assembly.RAST.CDS.1449

Glycerolipid metabolism
1. ATP:glycerol 3-phosphotransferase, EC 2.7.1.30
   ATP + Glycerol => ADP + H+ + Glycerol-3-phosphate  (cytosol)
   Genes: bin81.fa_assembly.RAST.CDS.633 and bin81.fa_assembly.RAST.CDS.1849 and bin81.fa_assembly.RAST.CDS.633_mRNA and bin81.fa_assembly.RAST.CDS.1849_mRNA
2. D-Glyceraldehyde:NAD+ oxidoreductase, EC 1.2.1.3
   H2O + NAD + D-Glyceraldehyde => NADH + 2 H+ + Glycerate  (cytosol)
   Genes: bin81.fa_assembly.RAST.CDS.1527_mRNA and bin81.fa_assembly.RAST.CDS.1527

Caprolactam degradation
1. epsilon-Caprolactone lactonohydrolase, EC 3.1.1.17, 3.1.1.-
   H2O + 2-Oxepanone <=> H+ + 6-Hydroxyhexanoate  (cytosol)
   Genes: bin81.fa_assembly.RAST.CDS.211_mRNA and bin81.fa_assembly.RAST.CDS.211

Vitamin B6 metabolism
1. Pyridoxal 5-phosphate synthase
   L-Glutamine + Glyceraldehyde3-phosphate + D-Ribulose5-phosphate => 3 H2O + Phosphate + Pyridoxal phosphate + L-Glutamate + H+  (cytosol)
   Genes: bin81.fa_assembly.RAST.CDS.377_mRNA and bin81.fa_assembly.RAST.CDS.376_mRNA and bin81.fa_assembly.RAST.CDS.377 and bin81.fa_assembly.RAST.CDS.376
2. O-Phospho-4-hydroxy-L-threonine:2-oxoglutarate aminotransferase, EC 2.6.1.52
   2-Oxoglutarate + 4-(Phosphonooxy)-threonine <=> L-Glutamate + 2-Oxo-3-hydroxy-4-phosphobutanoate  (cytosol)
   Genes: bin81.fa_assembly.RAST.CDS.847_mRNA and bin81.fa_assembly.RAST.CDS.847

Nucleotide Metabolism
1. adenylate kinase (Inorganic triphosphate)
   AMP + Triphosphate <=> ADP + PPi  (cytosol)
   Genes: bin81.fa_assembly.RAST.CDS.1056 and bin81.fa_assembly.RAST.CDS.1056_mRNA

beta-Alanine metabolism
1. 3-aminopropanal:NAD+ oxidoreductase, EC 1.2.1.19, 1.2.1.-, 1.2.1.3, 1.2.1.5
   NADH + 2 H+ + beta-Alanine <=> H2O + NAD + 3-Aminopropanal  (cytosol)
   Genes: bin81.fa_assembly.RAST.CDS.1527_mRNA and bin81.fa_assembly.RAST.CDS.1527

Aminobenzoate degradation
1. 4-Nitrophenyl phosphate phosphohydrolase, EC 3.1.3.1, 3.1.3.2, 3.1.3.41
   H2O + 4-Nitrophenyl phosphate => Phosphate + PNP  (cytosol)
   Genes: bin81.fa_assembly.RAST.CDS.1457 and bin81.fa_assembly.RAST.CDS.382_mRNA and bin81.fa_assembly.RAST.CDS.382 and bin81.fa_assembly.RAST.CDS.1523_mRNA and bin81.fa_assembly.RAST.CDS.1457_mRNA and bin81.fa_assembly.RAST.CDS.1523

9-decynoate biosynthesis
1. acyl-[acyl-carrier-protein] synthetase  (n-C10:0), EC 6.2.1.20
   ATP + Decanoate + ACP => PPi + AMP + H+ + Decanoyl-ACP  (cytosol)
   Genes: bin81.fa_assembly.RAST.CDS.215_mRNA and bin81.fa_assembly.RAST.CDS.215

Cofactor and Prosthetic Group Metabolism
1. hydrogen peroxide reductase (thioredoxin), EC 1.11.1.-
   H2O2 + trdrd => 2 H2O + trdox  (cytosol)
   Genes: bin81.fa_assembly.RAST.CDS.1951 and bin81.fa_assembly.RAST.CDS.197 and bin81.fa_assembly.RAST.CDS.197_mRNA and bin81.fa_assembly.RAST.CDS.1951_mRNA

sedoheptulose bisphosphate bypass
1. ATP:Sedoheptulose 7-phosphate 1-phosphotransferase, EC 2.7.1.11
   ATP + Sedoheptulose7-phosphate => ADP + H+ + Sedoheptulose 1,7-bisphosphate  (cytosol)
   Genes: bin81.fa_assembly.RAST.CDS.1344_mRNA and bin81.fa_assembly.RAST.CDS.266_mRNA and bin81.fa_assembly.RAST.CDS.1474_mRNA and bin81.fa_assembly.RAST.CDS.1344 and bin81.fa_assembly.RAST.CDS.1474 and bin81.fa_assembly.RAST.CDS.266

Nucleotide Salvage Pathway
1. Nucleoside triphosphate pyrophosphorylase (dttp), EC 3.6.1.-
   H2O + TTP => PPi + 2 H+ + dTMP  (cytosol)
   Genes: bin81.fa_assembly.RAST.CDS.1066 and bin81.fa_assembly.RAST.CDS.1066_mRNA
2. ATP aminohydrolase, EC 3.5.4.18
   H2O + ATP + H+ => NH3 + ITP  (cytosol)

Phenylalanine metabolism
1. L-Phenylalanine:2-oxoglutarate aminotransferase, EC 2.6.1.1, 2.6.1.5, 2.6.1.9, 2.6.1.57, 2.6.1.58
   2-Oxoglutarate + L-Phenylalanine <=> L-Glutamate + Phenylpyruvate  (cytosol)
   Genes: (bin81.fa_assembly.RAST.CDS.1814 and bin81.fa_assembly.RAST.CDS.1814_mRNA) or (bin81.fa_assembly.RAST.CDS.1873 and bin81.fa_assembly.RAST.CDS.1873_mRNA)

molybdenum cofactor biosynthesis
1. [c0], EC 4.6.1.17
   H2O + (8S)-3',8-cyclo-7,8-dihydroguanosine 5'-triphosphate <=> PPi + 8-amino-2,12,12-trihydroxy-4,4a,5a,6,9,10,11,11a,12,12a-decahydro-[1,3,2]dioxaphosphinino[4',5':5,6]pyrano[3,2-g]pteridine 2-oxide  (cytosol)
   Genes: bin81.fa_assembly.RAST.CDS.854 and bin81.fa_assembly.RAST.CDS.854_mRNA
2. adenylyl-molybdopterin:molybdate molybdate transferase (AMP-forming), EC 2.10.1.1
   H+ + Molybdate + 5'-O-{[({[(5aR,8R,9aR)-2-amino-4-oxo-6-sulfanyl-7-sulfido-3,5,5a,8,9a,10-hexahydro-4H-pyrano[3,2-g]pteridin-8-yl]methoxy}phosphinato)oxy]phosphinato}adenosine => H2O + AMP + Mo-molybdopterin  (cytosol)
   Genes: bin81.fa_assembly.RAST.CDS.856_mRNA and bin81.fa_assembly.RAST.CDS.856 and bin81.fa_assembly.RAST.CDS.855

biotin biosynthesis I
1. 3-oxo-pimeloyl-[acp] methyl ester reductase, EC 1.1.1.100
   NADPH + H+ + 3-Ketopimeloyl-ACP-methyl-esters <=> NADP + 3-hydroxypimeloyl-ACP-methyl-esters  (cytosol)
   Genes: bin81.fa_assembly.RAST.CDS.170_mRNA and bin81.fa_assembly.RAST.CDS.170

pyruvate fermentation to acetate and lactate I
1. pyruvate:NAD+ 2-oxidoreductase (CoA-acetylating), EC 1.8.1.4, 1.2.4.1, 1.2.1.-, 2.3.1.12
   NAD + CoA + Pyruvate <=> NADH + CO2 + Acetyl-CoA  (cytosol)
   Genes: bin81.fa_assembly.RAST.CDS.542 and bin81.fa_assembly.RAST.CDS.542_mRNA and bin81.fa_assembly.RAST.CDS.709_mRNA and bin81.fa_assembly.RAST.CDS.541_mRNA and bin81.fa_assembly.RAST.CDS.541 and bin81.fa_assembly.RAST.CDS.709

S-methyl-5'-thioadenosine degradation III
1. S-methyl-5'-thioadenosine amidohydrolase, EC 3.5.4.31
   H2O + H+ + 5-Methylthioadenosine <=> NH3 + 5'-Deoxy-5'-methylthioinosine  (cytosol)
   Genes: bin81.fa_assembly.RAST.CDS.1708 or (bin81.fa_assembly.RAST.CDS.1708 and bin81.fa_assembly.RAST.CDS.989)

coenzyme B/coenzyme M regeneration III (coenzyme F420-dependent)
1. [c0], EC 1.8.98.4
   CoM-S-S-CoB + 2 Reduced-Factor-F420 + 2 Oxidizedferredoxin => 4 H+ + CoM + HTP + 2 Oxidized-Factor-F420 + 2 Reducedferredoxin  (cytosol)
   Genes: bin81.fa_assembly.RAST.CDS.57_mRNA and bin81.fa_assembly.RAST.CDS.57 and bin81.fa_assembly.RAST.CDS.56 and bin81.fa_assembly.RAST.CDS.56_mRNA

bis(tungstenpterin) cofactor biosynthesis
1. tungstate transport via ABC system (periplasm), EC 7.3.2.g
   H2O [cytosol] + ATP [cytosol] + tungstate [extracellular space] => ADP [cytosol] + Phosphate [cytosol] + H+ [cytosol] + tungstate [cytosol]
   Genes: bin81.fa_assembly.RAST.CDS.850_mRNA and bin81.fa_assembly.RAST.CDS.850 and bin81.fa_assembly.RAST.CDS.851_mRNA and bin81.fa_assembly.RAST.CDS.851

ATP biosynthesis
1. F(1)-ATPase, EC 3.6.3.14, 7.1.2.2
   ADP [cytosol] + Phosphate [cytosol] + 4 H+ [extracellular space] <=> H2O [cytosol] + ATP [cytosol] + 3 H+ [cytosol]
   Genes: bin81.fa_assembly.RAST.CDS.1692_mRNA and bin81.fa_assembly.RAST.CDS.1693 and bin81.fa_assembly.RAST.CDS.1688 and bin81.fa_assembly.RAST.CDS.1688_mRNA and bin81.fa_assembly.RAST.CDS.1693_mRNA and bin81.fa_assembly.RAST.CDS.1695 and bin81.fa_assembly.RAST.CDS.1695_mRNA and bin81.fa_assembly.RAST.CDS.1692

Transport, Outer Membrane Porin
1. cobalt (Co+2) transport via diffusion (extracellular to periplasm)
   Co2+ [cytosol] <=> Co2+ [extracellular space]
   Genes: bin81.fa_assembly.RAST.CDS.1673 and bin81.fa_assembly.RAST.CDS.1673_mRNA
2. thiosulfate transport via diffusion (extracellular to periplasm)
   H2S2O3 [cytosol] <=> H2S2O3 [extracellular space]

Entner-Doudoroff pathway III (semi-phosphorylative)
1. RXN-3443, EC 1.2.1.3
   H2O + NAD + Glyceraldehyde3-phosphate => NADH + 2 H+ + 3-Phosphoglycerate  (cytosol)
   Genes: bin81.fa_assembly.RAST.CDS.1527_mRNA and bin81.fa_assembly.RAST.CDS.1527

thioredoxin pathway
1. NADPH-thioredoxin reductase, EC 1.8.1.9
   NADP + Red-Thioredoxin <=> NADPH + H+ + Ox-Thioredoxin  (cytosol)
   Genes: bin81.fa_assembly.RAST.CDS.1315_mRNA and bin81.fa_assembly.RAST.CDS.1315 and bin81.fa_assembly.RAST.CDS.410 and bin81.fa_assembly.RAST.CDS.410_mRNA

glycogen degradation I
1. maltodextrin phosphorylase, EC 2.4.1.1
   Phosphate + Maltotetraose <=> Glucose-1-phosphate + Amylotriose  (cytosol)
   Genes: bin81.fa_assembly.RAST.CDS.1465_mRNA and bin81.fa_assembly.RAST.CDS.1465

thiazole component of thiamine diphosphate biosynthesis I
1. cysteine:[ThiI sulfur-carrier protein]-L-cysteine sulfurtransferase desulfurase
   L-Cysteine + Sulfur-Carrier-Proteins-ThiI => L-Alanine + C15812  (cytosol)
   Genes: bin81.fa_assembly.RAST.CDS.1665

Transport, Endoplasmic Reticular
1. H2Ot5
   H2O [extracellular space] <=> H2O [cytosol]
2. O2 transport via diffusion
   O2 [extracellular space] => O2 [cytosol]

Transport, Nuclear
1. Ammonia transport via diffusion
   NH3 [extracellular space] <=> NH3 [cytosol]

Valine, leucine and isoleucine biosynthesis
1. 2-Oxo-4-methyl-3-carboxypentanoate decarboxylation
   H+ + 2-isopropyl-3-oxosuccinate => CO2 + 4MOP  (cytosol)
2. acetyl-CoA:3-methyl-2-oxobutanoate C-acetyltransferase (thioester-hydrolysing, carboxymethyl-forming), EC 4.1.3.12, 2.3.3.13
   H2O + Acetyl-CoA + 3-Methyl-2-oxobutanoate => 2-Isopropylmalate + CoA + H+  (cytosol)

aminopropanol phosphate biosynthesis II
1. L-2-amino-3-oxobutanoate decarboxylation (spontaneous)
   H+ + L-2-Amino-acetoacetate => CO2 + Aminoacetone  (cytosol)

Transport, Golgi Apparatus
1. CO2 transporter via diffusion
   CO2 [extracellular space] <=> CO2 [cytosol]

L-lysine degradation VII
1. RXN-8243
   H2O2 + 2-Oxo-6-aminocaproate => H2O + CO2 + 5-Aminopentanoate  (cytosol)

Citric Acid Cycle
1. citrate hydroxymutase, EC 4.2.1.3
   Citrate => Isocitrate  (cytosol)

superpathway of (Kdo)2-lipid A biosynthesis
1. D-arabinose-5-phosphate aldose-ketose-isomerase, EC 5.3.1.13
   D-Ribulose5-phosphate => D-Arabinose5-phosphate  (cytosol)

Threonine and Lysine Metabolism
1. diaminopimelate dehydrogenase
   NADPH + NH3 + 2 H+ + tetrahydrodipicolinate => NADP + meso-2,6-Diaminopimelate  (cytosol)
2. L-aminoadipate-semialdehyde dehydrogenase (NADH)
   ATP + NADH + L-2-Aminoadipate => NAD + PPi + AMP + 2-Aminoadipate 6-semialdehyde  (cytosol)

Valine, leucine, and isoleucine metabolism
1. 3-isopropylmalate dehydrogenase
   NAD + 2-Isopropylmalate => NADH + CO2 + 4MOP  (cytosol)

L-lysine biosynthesis I
1. L-Aspartate-4-semialdehyde hydro-lyase (adding pyruvate and cyclizing), EC 4.2.1.52
   Pyruvate + L-Aspartate4-semialdehyde => Dihydrodipicolinate + 2 H2O + H+  (cytosol)

Teichoic acid biosynthesis
1. trans-hexaprenyltranstransferase, EC 2.5.1.30, 2.5.1.-
   all-trans-Hexaprenyl diphosphate + Isopentenyldiphosphate => PPi + H+ + all-trans-Heptaprenyl diphosphate  (cytosol)

Phenylalanine, tyrosine and tryptophan biosynthesis
1. Chorismate pyruvatemutase, EC 5.4.99.5
   Chorismate => Prephenate  (cytosol)
2. prephenate hydro-lyase (decarboxylating; phenylpyruvate-forming), EC 4.2.1.51, 4.2.1.91
   H+ + Prephenate => H2O + CO2 + Phenylpyruvate  (cytosol)

L-glutamate degradation V (via hydroxyglutarate)
1. rxn11732, EC 1.1.1.95
   NADH + 2-Oxoglutarate + H+ => 2-Hydroxyglutarate + NAD  (cytosol)

NAD de novo biosynthesis IV (anaerobic)
1. L-aspartate : fumarate oxidoreductase (deaminating), EC 1.4.3.16
   L-Aspartate + Fumarate => Succinate + H+ + Iminoaspartate  (cytosol)

L-isoleucine degradation I
1. (S)-3-methyl-2-oxopentanoate:NAD+ 2-oxidoreductase (CoA-methylbutanoylating), EC 1.2.1.-, 1.2.1.25
   NADH + CO2 + 2-Methylbutyryl-CoA => NAD + CoA + 3MOP  (cytosol)

Fatty acid synthesis
1. Fatty acid biosynthesis (n-C18:0)
   16 NADPH + 15 H+ + Acetoacetyl-ACP + 7 Malonyl-acyl-carrierprotein- => 8 H2O + 16 NADP + 7 CO2 + 7 ACP + Octadecanoyl-ACP  (cytosol)

L-lysine degradation VI
1. L-Lysine:2-oxoglutarate 6-aminotransferase, EC 2.6.1.36
   2-Aminoadipate 6-semialdehyde + L-Glutamate => 2-Oxoglutarate + L-Lysine  (cytosol)